Nicotinate and nicotinamide metabolism - Arthrobacter sp. MN05-02
KEGG pathway artm00760
Organism: Arthrobacter sp. MN05-02 (Prokaryotes > Bacteria > Actinomycetota > Arthrobacter)
The steps and any description are KEGG's general ones. This genome's genes are matched to them by orthology.
Only part of this genome's gene assignments is listed here.
Class: Metabolism > Metabolism of cofactors and vitamins

## NAD biosynthesis, aspartate => quinolinate => NAD (module M00115, partly present)
1. L-Aspartate => Iminoaspartate. Reaction R00481 or R07410 or R07407.
2. Iminoaspartate => Quinolinate. Quinolinate + 2 H2O + Orthophosphate <=> Iminoaspartate + Glycerone phosphate (R04292, EC 2.5.1.72). Catalysed by quinolinate synthase: nadA (MN0502_20610).
3. Quinolinate => Nicotinate D-ribonucleotide. Reaction R03348.
4. Nicotinate D-ribonucleotide <=> Deamino-NAD+. ATP + Nicotinate D-ribonucleotide <=> Diphosphate + Deamino-NAD+ (R03005, EC 2.7.7.18). Catalysed by nicotinate-nucleotide adenylyltransferase: nadD (MN0502_14270).
5. Deamino-NAD+ => NAD+. ATP + Deamino-NAD+ + Ammonia <=> AMP + Diphosphate + NAD+ (R00189, EC 6.3.1.5). Catalysed by NAD+ synthase: nadE (MN0502_03490).

## Further reactions
- Nicotinamide => Nicotinate. Nicotinamide + H2O <=> Nicotinate + Ammonia (R01268, EC 3.5.1.19). Catalysed by nicotinamidase/pyrazinamidase: pncA (MN0502_20850).
- Nicotinamide D-ribonucleotide <=> NAD+. ATP + Nicotinamide D-ribonucleotide <=> Diphosphate + NAD+ (R00137, EC 2.7.7.18). Catalysed by nicotinate-nucleotide adenylyltransferase: nadD.
- NAD+ => NADP+. ATP + NAD+ <=> ADP + NADP+ (R00104, EC 2.7.1.23). Catalysed by NAD+ kinase: nadK2 (MN0502_12930).
